pairedModel_B2R09_Kbase.sbml_6B07_Kbase (ashi198/FBA_analysis): Exchange and demand reactions
Organism: an organism or community that the file does not name
6 reactions.

Boundary reactions, cytosol_0, enters the system: DNA replication; RNA transcription; Protein biosynthesis; DNA replication; RNA transcription; Protein biosynthesis.